Rectum.out.p_ctg.gfa.seq.fa.len.circular.fa.160 (ParkinsonLab/ChickenGIT_modeling): purine ribonucleosides degradation
Organism: an organism or community that the file does not name
16 reactions and 5 genes.

- H2O + H+ + Adenosine => NH3 + Inosine in the cytosol. Adenosine aminohydrolase (EC 3.5.4.4), encoded by Rectum_out_p_ctg_gfa_seq_fa_len_circular_1694945_1695898.
- Phosphate + Inosine <=> Ribose 1-phosphate + HYXN in the cytosol. inosine:phosphate alpha-D-ribosyltransferase (EC 2.4.2.1), encoded by Rectum_out_p_ctg_gfa_seq_fa_len_circular_364871_365668 or Rectum_out_p_ctg_gfa_seq_fa_len_circular_435691_436479.
- Phosphate + Deoxyinosine <=> HYXN + deoxyribose-1-phosphate in the cytosol. Deoxyinosine:orthophosphate ribosyltransferase (EC 2.4.2.2, 2.4.2.4), encoded by Rectum_out_p_ctg_gfa_seq_fa_len_circular_1667709_1668977 or Rectum_out_p_ctg_gfa_seq_fa_len_circular_364871_365668 or Rectum_out_p_ctg_gfa_seq_fa_len_circular_435691_436479.
- Phosphate + Deoxyguanosine <=> Guanine + deoxyribose-1-phosphate in the cytosol. Deoxyguanosine:orthophosphate ribosyltransferase (EC 2.4.2.2, 2.4.2.4), encoded by Rectum_out_p_ctg_gfa_seq_fa_len_circular_1667709_1668977 or Rectum_out_p_ctg_gfa_seq_fa_len_circular_364871_365668 or Rectum_out_p_ctg_gfa_seq_fa_len_circular_435691_436479.
- Phosphate + Guanosine <=> Ribose 1-phosphate + Guanine in the cytosol. guanosine:phosphate alpha-D-ribosyltransferase (EC 2.4.2.1), encoded by Rectum_out_p_ctg_gfa_seq_fa_len_circular_364871_365668 or Rectum_out_p_ctg_gfa_seq_fa_len_circular_435691_436479.
- Ribose 1-phosphate <=> ribose-5-phosphate in the cytosol. D-Ribose 1,5-phosphomutase (EC 5.4.2.2, 2.7.5.1), encoded by Rectum_out_p_ctg_gfa_seq_fa_len_circular_1622161_1620587.
- Phosphate + Adenosine <=> Adenine + Ribose 1-phosphate in the cytosol. Adenosine:phosphate alpha-D-ribosyltransferase (EC 2.4.2.1), encoded by Rectum_out_p_ctg_gfa_seq_fa_len_circular_364871_365668 or Rectum_out_p_ctg_gfa_seq_fa_len_circular_435691_436479.
- Phosphate + Deoxyadenosine <=> Adenine + deoxyribose-1-phosphate in the cytosol. Deoxyadenosine:orthophosphate ribosyltransferase (EC 2.4.2.1), encoded by Rectum_out_p_ctg_gfa_seq_fa_len_circular_364871_365668 or Rectum_out_p_ctg_gfa_seq_fa_len_circular_435691_436479.
- Phosphate + Deoxyuridine <=> Uracil + deoxyribose-1-phosphate in the cytosol. deoxyuridine:orthophosphate 2-deoxy-D-ribosyltransferase (EC 2.4.2.2, 2.4.2.4), encoded by Rectum_out_p_ctg_gfa_seq_fa_len_circular_1667709_1668977 or Rectum_out_p_ctg_gfa_seq_fa_len_circular_364871_365668 or Rectum_out_p_ctg_gfa_seq_fa_len_circular_435691_436479.
- deoxyribose-1-phosphate <=> deoxyribose-5-phosphate in the cytosol. 2-Deoxy-D-ribose 1-phosphate 1,5-phosphomutase (EC 5.4.2.7, 2.7.5.6), no gene assigned.
- Phosphate + Nebularine <=> Ribose 1-phosphate + Purine in the cytosol. purine-nucleoside:phosphate ribosyltransferase (EC 2.4.2.1), encoded by Rectum_out_p_ctg_gfa_seq_fa_len_circular_364871_365668 or Rectum_out_p_ctg_gfa_seq_fa_len_circular_435691_436479.
- Ribose 1-phosphate <=> alpha-D-Ribose 5-phosphate in the cytosol. D-Ribose 1,5-phosphomutase (EC 5.4.2.2, 2.7.5.1), encoded by Rectum_out_p_ctg_gfa_seq_fa_len_circular_1622161_1620587.
- Phosphate + N-Ribosylnicotinamide => H+ + Ribose 1-phosphate + Nicotinamide in the cytosol. N-Ribosylnicotinamide:orthophosphate ribosyltransferase (EC 2.4.2.1), encoded by Rectum_out_p_ctg_gfa_seq_fa_len_circular_364871_365668 or Rectum_out_p_ctg_gfa_seq_fa_len_circular_435691_436479.
- Phosphate + Nicotinate D-ribonucleoside => H+ + Ribose 1-phosphate + Niacin in the cytosol. Nicotinate D-ribonucleoside:orthophosphate ribosyltransferase (EC 2.4.2.1), encoded by Rectum_out_p_ctg_gfa_seq_fa_len_circular_364871_365668 or Rectum_out_p_ctg_gfa_seq_fa_len_circular_435691_436479.
- Phosphate + Xanthosine => Ribose 1-phosphate + XAN in the cytosol. Xanthosine:orthophosphate ribosyltransferase (EC 2.4.2.1), encoded by Rectum_out_p_ctg_gfa_seq_fa_len_circular_364871_365668 or Rectum_out_p_ctg_gfa_seq_fa_len_circular_435691_436479.
- H2O + H+ + Deoxyadenosine => NH3 + Deoxyinosine in the cytosol. Deoxyadenosine aminohydrolase (EC 3.5.4.4), encoded by Rectum_out_p_ctg_gfa_seq_fa_len_circular_1694945_1695898.